Vibrio parahaemolyticus RIMD 2210633 SEED model (ModelSEED/ProjectNotebooks): Branched-Chain Amino Acid Biosynthesis
Organism: Vibrio parahaemolyticus RIMD 2210633
14 reactions and 12 genes.

1. L-threonine ammonia-lyase (rxn00737), EC 4.3.1.19
   L-Threonine -> NH3 + 2-Oxobutyrate  (cytosol)
   Genes: peg.3062

2. (S)-2-Aceto-2-hydroxybutanoate pyruvate-lyase (carboxylating) (rxn03194), EC 2.2.1.6
   2-Oxobutyrate + 2-Hydroxyethyl-ThPP <-> TPP + 2-Aceto-2-hydroxybutanoate  (cytosol)
   Genes: (peg.3058 and peg.3059) or (peg.352 and peg.353)

3. pyruvate:thiamin diphosphate acetaldehydetransferase (rxn00011), EC 1.2.4.1
   Pyruvate + TPP + H+ -> CO2 + 2-Hydroxyethyl-ThPP  (cytosol)
   Genes: (peg.2519) or (peg.3058 and peg.3059) or (peg.352 and peg.353)

4. 2-Acetolactate pyruvate-lyase (carboxylating) (rxn02185), EC 2.2.1.6
   TPP + ALCTT <-> Pyruvate + 2-Hydroxyethyl-ThPP  (cytosol)
   Genes: (peg.3058 and peg.3059) or (peg.352 and peg.353)

5. (S)-2-Aceto-2-hydroxybutanoate:NADP+ oxidoreductase (isomerizing) (rxn03436), EC 1.1.1.86
   2-Aceto-2-hydroxybutanoate <-> (R)-3-Hydroxy-3-methyl-2-oxopentanoate  (cytosol)
   Genes: peg.35

6. (R)-2,3-Dihydroxy-3-methylpentanoate:NADP+ oxidoreductase (rxn03435), EC 1.1.1.86
   NADP + 2,3-Dihydroxy-3-methylvalerate <-> NADPH + H+ + (R)-3-Hydroxy-3-methyl-2-oxopentanoate  (cytosol)
   Genes: peg.35

7. (R)-2,3-Dihydroxy-3-methylbutanoate:NADP+ oxidoreductase (rxn03068), EC 1.1.1.86
   NADP + 2,3-Dihydroxy-isovalerate <-> NADPH + H+ + 2-Oxo-3-hydroxyisovalerate  (cytosol)
   Genes: peg.35

8. 2-Acetolactate methylmutase (rxn02187), EC 5.4.99.3
   ALCTT <-> 2-Oxo-3-hydroxyisovalerate  (cytosol)
   Genes: peg.35

9. 2,3-Dihydroxy-3-methylbutanoate hydro-lyase (rxn00898), EC 4.2.1.9
   2,3-Dihydroxy-isovalerate -> H2O + 3-Methyl-2-oxobutanoate  (cytosol)
   Genes: peg.3061

10. 3-Carboxy-3-hydroxy-4-methylpentanoate 3-methyl-2-oxobutanoate-lyase (rxn00902), EC 2.3.3.13
   H2O + Acetyl-CoA + 3-Methyl-2-oxobutanoate -> CoA + H+ + 2-Isopropylmalate  (cytosol)
   Genes: peg.345

11. 2-Isopropylmalate hydro-lyase (rxn02789), EC 4.2.1.33
   2-Isopropylmalate <-> H2O + 2-Isopropylmaleate  (cytosol)
   Genes: peg.342 and peg.343

12. 3-Isopropylmalate hydro-lyase (rxn02811), EC 4.2.1.33
   3-Isopropylmalate <-> H2O + 2-Isopropylmaleate  (cytosol)
   Genes: peg.342 and peg.343

13. (R)-2,3-Dihydroxy-3-methylpentanoate hydro-lyase (rxn03437), EC 4.2.1.9
   2,3-Dihydroxy-3-methylvalerate -> H2O + 3MOP  (cytosol)
   Genes: peg.3061

14. 3-Isopropylmalate:NAD+ oxidoreductase (rxn03062), EC 1.1.1.85
   NAD + 3-Isopropylmalate <-> NADH + H+ + 2-isopropyl-3-oxosuccinate  (cytosol)
   Genes: peg.344